Purine metabolism in Sutterella parvirubra YIT 11816
Subsystem of 762967.3 (emmamglass/ProbioticsAndWomensHealth), a genome-scale metabolic model of Sutterella parvirubra YIT 11816. It holds 69 reactions and 79 genes.
The model file names no subsystems; reactions are grouped by the subsystem or pathway that their identifiers have in BiGG, VMH, KEGG or MetaCyc, so a group may be only a fragment of its pathway.
The model names genes by KEGG entries, such as scz:ABE83_33230. These are probably homologs, not this organism's own genes.

1. Allantoinase, EC 3.5.2.5
   (S)-(+)-allantoin + H2O => Allantoate + H+  (cytosol)
   Genes: scz:ABE83_33230 or sutk:FG381_03635

2. APS:ATP adenylyltransferase, EC 2.7.7.53
   APS + ATP => Sulfate + AppppA + H+  (cytosol)
   Genes: pfi:PFC_04760 or tnu:BD01_2100

3. Bis(5'-Nucleosyl)-Tetraphosphatase (Symmetrical), EC 3.6.1.41
   H2O + AppppA <=> 2 ADP  (cytosol)
   Genes: sutt:SUTMEG_00540

4. ADP:ATP adenylyltransferase, EC 2.7.7.53
   ATP + ADP => Phosphate + H+ + AppppA  (cytosol)
   Genes: pfi:PFC_04760 or tnu:BD01_2100

5. Gtp Diphosphokinase, EC 2.7.6.5
   ATP + GTP <=> Guanosine 5'-triphosphate,3'-diphosphate + AMP + 2 H+  (cytosol)
   Genes: sutt:SUTMEG_05160 or sutt:SUTMEG_19800 or lai:LAC30SC_07970

6. Guanosine-5'-Triphosphate,3'-Diphosphate Pyrophosphatase, EC 3.6.1.11, 3.6.1.40
   H2O + Guanosine 5'-triphosphate,3'-diphosphate => Phosphate + H+ + Guanosine 3',5'-bis(diphosphate)  (cytosol)
   Genes: sutk:FG381_07495 or tid:Thein_0147 or tav:G4V39_10830

7. Guanosine-3',5'-bis(diphosphate) 3'-pyrophosphohydrolase, EC 3.1.7.2
   Guanosine 3',5'-bis(diphosphate) + H2O => GDP + PPi  (cytosol)
   Genes: sutt:SUTMEG_05160 or hhd:HBHAL_1205

8. Glutamine Ribosylpyrophosphate 5-Phosphate Amidotransferase, EC 2.4.2.14
   H2O + L-Glutamine + PRPP => 5-Phosphoribosylamine + PPi + L-Glutamate + H+  (cytosol)
   Genes: sutt:SUTMEG_17850

9. Phosphoribosylglycinamide Synthetase, EC 6.3.4.13
   ATP + Glycine + 5-Phosphoribosylamine => GAR + ADP + Phosphate + H+  (cytosol)
   Genes: sutt:SUTMEG_20810

10. Phosphoribosylglycinamide Formyltransferase, EC 2.1.2.2
   10-Formyltetrahydrofolate + GAR <=> H+ + Tetrahydrofolate + N-Formyl-GAR  (cytosol)
   Genes: sutt:SUTMEG_05760

11. 10-Formyltetrahydrofolate:5'-phosphoribosyl-5-amino-4-, EC 2.1.2.3
   10-Formyltetrahydrofolate + AICAR <=> FAICAR + Tetrahydrofolate  (cytosol)
   Genes: sutt:SUTMEG_00270

12. IMP 1,2-hydrolase (decyclizing), EC 2.1.2.3, 3.5.4.10
   FAICAR => H2O + IMP  (cytosol)
   Genes: sutt:SUTMEG_00270

13. 5'-AMP nucleotidase, EC 3.1.3.5, 3.1.3.99
   IMP + H2O <=> Inosine + Phosphate  (cytosol)
   Genes: sutt:SUTMEG_19630 or sutt:SUTMEG_18400 or sutt:SUTMEG_01990

14. Adenosine Deaminase, EC 3.5.4.4
   H2O + H+ + Adenosine <=> NH3 + Inosine  (cytosol)
   Genes: sutt:SUTMEG_17950

15. Inosinase, EC 3.2.2.1, 3.2.2.2
   H2O + Inosine <=> HYXN + beta-D-Ribofuranose  (cytosol)
   Genes: sutt:SUTMEG_09430

16. Adenine aminohydrolase, EC 3.5.4.2
   Adenine + H2O + H+ <=> HYXN + NH3  (cytosol)
   Genes: sutt:SUTMEG_09040 or cad:Curi_c09560

17. Guanosine ribohydrolase, EC 3.2.2.1
   H2O + Guanosine <=> Guanine + beta-D-Ribofuranose  (cytosol)
   Genes: sutt:SUTMEG_09430

18. Diphosphate 5-Phospho-Alpha-D-Ribosyltransferase, EC 2.4.2.22, 2.4.2.7, 2.4.2.8
   Guanine + PRPP => GMP + PPi + H+  (cytosol)
   Genes: syf:Synpcc7942_2454 or afc:AFAEC_0988 or sutt:SUTMEG_16200

19. 5'-AMP nucleotidase, EC 3.1.3.5
   H2O + GMP <=> Guanosine + Phosphate  (cytosol)
   Genes: sutt:SUTMEG_19630 or sutt:SUTMEG_18400 or sutt:SUTMEG_01990

20. Guanylate Kinase, EC 2.7.4.8
   ATP + H+ + GMP <=> ADP + GDP  (cytosol)
   Genes: sutt:SUTMEG_05180

21. Inosine-5'-Phosphate:Nadp+ Oxidoreductase (Aminating), EC 1.6.6.8, 1.7.1.7
   NADPH + 2 H+ + GMP => NADP + NH3 + IMP  (cytosol)
   Genes: sutt:SUTMEG_03190

22. ADENYLOSUCCINATE-SYNTHASE-RXN, EC 6.3.4.4
   GTP + L-Aspartate + IMP => Phosphate + GDP + 2 H+ + Adenylosuccinate  (cytosol)
   Genes: sutt:SUTMEG_19410

23. 6-N-(1,2-dicarboxyethyl)AMP AMP-lyase, EC 4.3.2.2
   Adenylosuccinate <=> AMP + Fumarate  (cytosol)
   Genes: sutt:SUTMEG_20610

24. 6-N-(1,2-Dicarboxyethyl)Amp Amp-Lyase, EC 4.3.2.2
   SAICAR <=> Fumarate + AICAR  (cytosol)
   Genes: sutt:SUTMEG_20610

25. IMP dehydrogenase, EC 1.1.1.205
   H2O + NAD + IMP <=> NADH + H+ + XMP  (cytosol)
   Genes: sutt:SUTMEG_17520

26. Xanthosine 5'-Phosphate Phosphohydrolase, EC 3.1.3.5
   XMP + H2O => Xanthosine + Phosphate  (cytosol)
   Genes: sutt:SUTMEG_19630 or sutt:SUTMEG_18400 or sutt:SUTMEG_01990

27. RXN0-363, EC 3.2.2.1, 3.2.2.8
   H2O + Xanthosine <=> D-Ribose + XAN  (cytosol)
   Genes: sutt:SUTMEG_09430

28. Xmp:Pyrophosphate Phosphoribosyltransferase, EC 2.4.2.22, 2.4.2.8
   XAN + PRPP => PPi + H+ + XMP  (cytosol)
   Genes: afc:AFAEC_0988

29. Gmp Synthetase, EC 6.3.4.1, 6.3.5.2
   ATP + NH3 + XMP => PPi + AMP + 3 H+ + GMP  (cytosol)
   Genes: sutt:SUTMEG_17530

30. GMP synthase, EC 6.3.5.2
   H2O + ATP + L-Glutamine + XMP => PPi + AMP + L-Glutamate + 3 H+ + GMP  (cytosol)
   Genes: sutt:SUTMEG_17530

31. N-Ribosyladenine Ribohydrolase, EC 3.2.2.1, 3.2.2.7
   H2O + Adenosine <=> Adenine + beta-D-Ribofuranose  (cytosol)
   Genes: sutt:SUTMEG_09430

32. ADENPRIBOSYLTRAN-RXN, EC 2.4.2.7, 2.4.2.8
   PRPP + Adenine => PPi + AMP + H+  (cytosol)
   Genes: syf:Synpcc7942_2454 or sutt:SUTMEG_16200

33. Phosphoribosylformylglycinamidine Synthase, EC 6.3.5.3
   H2O + ATP + L-Glutamine + N-Formyl-GAR => ADP + Phosphate + L-Glutamate + H+ + 5'-Phosphoribosylformylglycinamidine  (cytosol)
   Genes: sutt:SUTMEG_09240

34. Phosphoribosylformylglycinamidine Cyclo-Ligase, EC 6.3.3.1
   5'-Phosphoribosylformylglycinamidine + ATP <=> AIR + ADP + Phosphate + H+  (cytosol)
   Genes: sutt:SUTMEG_04530 or bpro:PMF13cell1_05378

35. 5-Amino-1-(5-Phospho-D-Ribosyl)Imidazole:Carbon-Dioxide Ligase (Adp-Forming), EC 6.3.4.18
   ATP + H2CO3 + AIR => 5-phosphoribosyl-5-carboxyaminoimidazole + ADP + Phosphate + 2 H+  (cytosol)
   Genes: sutk:FG381_06530

36. 1-(5'-Phosphoribosyl)-5-Amino-4-Imidazolecarboxamide:Pyrophosphate Phosphoribosyltransferase, EC 2.4.2.7
   5-Amino-4-imidazolecarboxyamide + PRPP => AICAR + PPi + H+  (cytosol)
   Genes: syf:Synpcc7942_2454 or sutt:SUTMEG_16200

37. Sulfate Adenylyltransferase, EC 2.7.7.4
   PPi + APS => ATP + Sulfate  (cytosol)
   Genes: bju:BJ6T_83700 or reb:XU06_00650 or brk:CWS35_01960 or nja:NSJP_1464 or rpt:Rpal_0824

38. Adenylylsulfate Kinase, EC 2.7.1.25
   ATP + APS <=> 3-phosphoadenylylsulfate + ADP + H+  (cytosol)
   Genes: bju:BJ6T_83700 or reb:XU06_00650 or brk:CWS35_01960 or nja:NSJP_1464 or rpt:Rpal_0824

39. Adenylate Cyclase, Nucleus, EC 4.6.1.1
   ATP => cAMP + PPi + H+  (cytosol)
   Genes: rhl:LPU83_pLPU83d0820 or abac:LuPra_00042 or bof:FQV39_14950 or lep:Lepto7376_4199 or hau:Haur_1502 or lfs:HFV01_24045 or rca:Rcas_3177 or mmes:MMSR116_21660 or grs:C7S20_09040 or ter:Tery_3412 or rhg:EXZ61_03025 or rrs:RoseRS_2694 or oac:Oscil6304_5106 or lbo:LBWT_16550

40. Adenosine 3',5'-Phosphate 5'-Nucleotidohydrolase, Nucleus, EC 3.1.4.17, 3.1.4.53
   H2O + cAMP => AMP + H+  (cytosol)
   Genes: ccoh:SAMEA4530647_0482 or ncv:NCAV_1099 or sutt:SUTMEG_18600

41. Guanylate Cyclase, Nucleus, EC 4.6.1.1, 4.6.1.2
   GTP => cGMP + PPi + H+  (cytosol)
   Genes: rhl:LPU83_pLPU83d0820 or abac:LuPra_00042 or bof:FQV39_14950 or lep:Lepto7376_4199 or hau:Haur_1502 or lfs:HFV01_24045 or rca:Rcas_3177 or mmes:MMSR116_21660 or grs:C7S20_09040 or ter:Tery_3412 or rhg:EXZ61_03025 or rrs:RoseRS_2694 or oac:Oscil6304_5106 or lbo:LBWT_16550

42. 2'-Deoxyguanosine 5'-diphosphate:oxidized-thioredoxin, EC 1.17.4.1
   GDP + trdrd <=> dGDP + H2O + trdox  (cytosol)
   Genes: pcag:NCTC12856_00668 or sutk:FG381_01630 or kcr:Kcr_0134 or sutk:FG381_01625

43. Dgmp Phosphotransferase, EC 2.7.4.12, 2.7.4.8
   ATP + H+ + dGMP <=> ADP + dGDP  (cytosol)
   Genes: sutt:SUTMEG_05180

44. Dgdp Phosphotransferase, EC 2.7.4.6
   ATP + dGDP <=> ADP + dGTP  (cytosol)
   Genes: sutk:FG381_05850

45. 2'-Deoxyguanosine 5'-triphosphate diphosphohydrolase, EC 3.6.1.-, 3.6.1.19
   dGTP + H2O => PPi + 2 H+ + dGMP  (cytosol)
   Genes: sutt:SUTMEG_05230 or cst:CLOST_0588

46. 2'-Deoxyguanosine 5'-monophosphate phosphohydrolase, EC 3.1.3.5
   dGMP + H2O => Deoxyguanosine + Phosphate  (cytosol)
   Genes: sutt:SUTMEG_19630 or sutt:SUTMEG_18400 or sutt:SUTMEG_01990

47. 2'-Deoxyadenosine 5'-diphosphate:oxidized-thioredoxin, EC 1.17.4.1
   ADP + trdrd <=> dADP + H2O + trdox  (cytosol)
   Genes: pcag:NCTC12856_00668 or sutk:FG381_01630 or kcr:Kcr_0134 or sutk:FG381_01625

48. Atp:Damp Phosphotransferase, EC 2.7.4.11, 2.7.4.3
   ATP + H+ + dAMP <=> ADP + dADP  (cytosol)
   Genes: sutt:SUTMEG_05640

49. Dadp Phosphotransferase, EC 2.7.4.6
   ATP + dADP <=> dATP + ADP  (cytosol)
   Genes: sutk:FG381_05850

50. 5'-Nucleotidase, EC 3.1.3.5
   H2O + AMP => Adenosine + Phosphate  (cytosol)
   Genes: sutt:SUTMEG_19630 or sutt:SUTMEG_18400 or sutt:SUTMEG_01990

51. ADENOSINE-KINASE-RXN, EC 2.7.1.20, 2.7.1.74
   ATP + Adenosine => ADP + AMP + H+  (cytosol)
   Genes: sutt:SUTMEG_04290

52. 2'-Deoxyadenosine 5'-monophosphate phosphohydrolase, EC 3.1.3.5
   dAMP + H2O => Deoxyadenosine + Phosphate  (cytosol)
   Genes: sutt:SUTMEG_19630 or sutt:SUTMEG_18400 or sutt:SUTMEG_01990

53. Deoxyadenosine Aminohydrolase, EC 3.5.4.4
   H2O + H+ + Deoxyadenosine <=> Deoxyinosine + NH3  (cytosol)
   Genes: sutt:SUTMEG_17950

54. 5-carboxyamino-1-(5-phospho-D-ribosyl)imidazole carboxymutase, EC 5.4.99.18
   5'-Phosphoribosyl-4-carboxy-5-aminoimidazole => 5-phosphoribosyl-5-carboxyaminoimidazole + H+  (cytosol)
   Genes: sutt:SUTMEG_20500 or mpi:Mpet_0322

55. ATP:carbamate phosphotransferase, EC 2.7.2.2
   ADP + 2 H+ + Carbamoylphosphate => ATP + CO2 + NH3  (cytosol)
   Genes: sutk:FG381_03615

56. Phosphoribosylaminoimidazole-Succinocarboxamide Synthetase, EC 6.3.2.6
   ATP + L-Aspartate + 5'-Phosphoribosyl-4-carboxy-5-aminoimidazole => SAICAR + ADP + Phosphate + 2 H+  (cytosol)
   Genes: sutt:SUTMEG_20490

57. Adenylokinase, EC 2.7.4.3
   ATP + AMP + H+ <=> 2 ADP  (cytosol)
   Genes: sutt:SUTMEG_05640

58. 3.6.4.9-RXN, EC 3.6.1.15, 3.6.1.3, 3.6.1.5
   H2O + ATP => ADP + Phosphate + H+  (cytosol)
   Genes: pros:CHL67_09970 or dvl:Dvul_0060 or sutk:FG381_02890 or saci:Sinac_7086 or rub:GBA63_18945

59. XTP pyrophosphohydrolase, EC 3.6.1.-, 3.6.1.19, 3.6.1.66
   XTP + H2O => PPi + 2 H+ + XMP  (cytosol)
   Genes: sutt:SUTMEG_05230 or cst:CLOST_0588

60. GTP diphosphohydrolase (diphosphate-forming), EC 3.6.1.19, 3.6.1.8
   H2O + GTP => PPi + 2 H+ + GMP  (cytosol)
   Genes: sutt:SUTMEG_05230 or cst:CLOST_0588

61. ATP:IDP phosphotransferase, EC 2.7.4.6
   ATP + IDP <=> ADP + ITP  (cytosol)
   Genes: sutk:FG381_05850

62. Inosine 5'-triphosphate pyrophosphohydrolase, EC 3.6.1.-, 3.6.1.19, 3.6.1.8
   H2O + ITP => PPi + 2 H+ + IMP  (cytosol)
   Genes: sutt:SUTMEG_05230 or cst:CLOST_0588

63. ATP:ADP phosphatransferase
   =>
   Genes: sutk:FG381_05850 Closed in the default model.

64. Gdp Phosphotransferase, EC 2.7.4.6
   ATP + GDP <=> ADP + GTP  (cytosol)
   Genes: sutk:FG381_05850

65. Atp:Didp Phosphotransferase, EC 2.7.4.6
   dIDP + ATP <=> dITP + ADP  (cytosol)
   Genes: sutk:FG381_05850

66. 2'-Deoxyinosine-5'-triphosphate pyrophosphohydrolase, EC 3.6.1.-, 3.6.1.19
   dITP + H2O => dIMP + PPi + 2 H+  (cytosol)
   Genes: sutt:SUTMEG_05230 or cst:CLOST_0588

67. Ureidoglycine Aminohydrolase, EC 3.5.3.-, 3.5.3.26
   Ureidoglycine + H2O => Ureidoglycolate + NH3  (cytosol)
   Genes: sutt:SUTMEG_17430

68. Adp-Ribose Pyrophosphatase, EC 3.6.1.-, 3.6.1.13, 3.6.1.21
   ADPribose + H2O => AMP + 2 H+ + ribose-5-phosphate  (cytosol)
   Genes: sutt:SUTMEG_18490

69. Urate,Nadh:Oxygen Oxidoreductase (5-Hydroxyisourate Forming), EC 1.14.13.113
   Urate + NADH + O2 + H+ => 5-Hydroxyisourate + H2O + NAD  (cytosol)
   Genes: kgy:EHF36_08190

Genes: sutt:SUTMEG_09040, cad:Curi_c09560, scz:ABE83_33230, sutk:FG381_03635, pfi:PFC_04760, tnu:BD01_2100, sutt:SUTMEG_05160, hhd:HBHAL_1205, sutt:SUTMEG_19800, lai:LAC30SC_07970, sutt:SUTMEG_17850, syf:Synpcc7942_2454, sutt:SUTMEG_16200, afc:AFAEC_0988, sutt:SUTMEG_04530, bpro:PMF13cell1_05378, sutt:SUTMEG_20810, bju:BJ6T_83700, reb:XU06_00650, brk:CWS35_01960, nja:NSJP_1464, rpt:Rpal_0824, rhl:LPU83_pLPU83d0820, abac:LuPra_00042, bof:FQV39_14950, lep:Lepto7376_4199, hau:Haur_1502, lfs:HFV01_24045, rca:Rcas_3177, mmes:MMSR116_21660, grs:C7S20_09040, ter:Tery_3412, rhg:EXZ61_03025, rrs:RoseRS_2694, oac:Oscil6304_5106, lbo:LBWT_16550, pcag:NCTC12856_00668, sutk:FG381_01630, kcr:Kcr_0134, sutk:FG381_01625, sutt:SUTMEG_00540, sutt:SUTMEG_19630, sutt:SUTMEG_18400, sutt:SUTMEG_01990, sutt:SUTMEG_17950, sutt:SUTMEG_20500, mpi:Mpet_0322, sutk:FG381_03615, sutk:FG381_07495, tid:Thein_0147, tav:G4V39_10830, sutt:SUTMEG_20490, sutt:SUTMEG_05640, ccoh:SAMEA4530647_0482, ncv:NCAV_1099, sutt:SUTMEG_18600, sutt:SUTMEG_20610, sutt:SUTMEG_19410, sutt:SUTMEG_17530, sutt:SUTMEG_00270, sutt:SUTMEG_09430, pros:CHL67_09970, dvl:Dvul_0060, sutk:FG381_02890, saci:Sinac_7086, rub:GBA63_18945, sutt:SUTMEG_05230, cst:CLOST_0588, sutt:SUTMEG_05180, sutt:SUTMEG_03190, sutt:SUTMEG_05760, sutk:FG381_06530, sutk:FG381_05850, sutt:SUTMEG_09240, sutt:SUTMEG_17520, sutt:SUTMEG_17430, sutt:SUTMEG_04290, sutt:SUTMEG_18490, kgy:EHF36_08190